Nicotinate and nicotinamide metabolism in an organism or community that the file does not name
Subsystem of Mycoplasmatales_NWS_MAG_00008__testmultiplegenomes_RAST_fbamodel_SEED_model (TheMEMOLab/SalmonMicrobialGenomeAtlas_SMGA), a genome-scale metabolic model of an organism or community that the file does not name. It holds 6 reactions and 3 genes.
The model file names no subsystems; reactions are grouped by the subsystem or pathway that their identifiers have in BiGG, VMH, KEGG or MetaCyc, so a group may be only a fragment of its pathway.

1. ATP:NAD+ 2'-phosphotransferase, EC 2.7.1.23
   ATP + NAD <=> NADP + ADP + H+  (cytosol_0)
   Genes: Mycoplasmatales_NWS_MAG_00008__testmultiplegenomes.RAST.CDS.61

2. N-Ribosylnicotinamide:orthophosphate ribosyltransferase, EC 2.4.2.1
   Phosphate + N-Ribosylnicotinamide <=> H+ + Nicotinamide + Ribose 1-phosphate  (cytosol_0)
   Genes: Mycoplasmatales_NWS_MAG_00008__testmultiplegenomes.RAST.CDS.663

3. Nicotinate D-ribonucleoside:orthophosphate ribosyltransferase, EC 2.4.2.1
   Phosphate + Nicotinate D-ribonucleoside <=> H+ + Niacin + Ribose 1-phosphate  (cytosol_0)
   Genes: Mycoplasmatales_NWS_MAG_00008__testmultiplegenomes.RAST.CDS.663

4. deamido NAD plus ammonia ligase AMP forming, EC 6.3.1.5, 6.3.5.1
   ATP + NH3 + Deamido-NAD => NAD + PPi + AMP + 2 H+  (cytosol_0)
   Genes: Mycoplasmatales_NWS_MAG_00008__testmultiplegenomes.RAST.CDS.1272

5. NAD+ phosphohydrolase, EC 3.6.1.22, 3.6.1.9
   NAD + H2O => Nicotinamide ribonucleotide + AMP + 2 H+  (cytosol_0)
   Genes: unknown gene

6. Nicotinamide-D-ribonucleotide amidohydrolase, EC 3.5.1.42
   H2O + Nicotinamide ribonucleotide => NH3 + Nicotinate ribonucleotide  (cytosol_0)
   Genes: unknown gene

Genes: Mycoplasmatales_NWS_MAG_00008__testmultiplegenomes.RAST.CDS.61, Mycoplasmatales_NWS_MAG_00008__testmultiplegenomes.RAST.CDS.663, Mycoplasmatales_NWS_MAG_00008__testmultiplegenomes.RAST.CDS.1272